Exchange/demand reaction in Lactobacillus plantarum WCFS1
Subsystem of AGORA2 Lactobacillus plantarum WCFS1, a genome-scale metabolic model of Lactobacillus plantarum WCFS1, version 2.01. It holds 175 reactions and 114 genes.
Reactions are grouped by the subsystem they have in other AGORA2 strains.

reaction | equation | compartment | EC | gene rule | PMID
Demand for ATP, Cytosolic | ATP + H2O -> ADP + H+ + phosphate | cytoplasm | - | - | -
DNA replication | -> DNA replication | cytoplasm | - | 220668.9.peg.1 and 220668.9.peg.1273 and 220668.9.peg.1363 and 220668.9.peg.1379 and 220668.9.peg.1551 and 220668.9.peg.1552 and 220668.9.peg.1559 and 220668.9.peg.1583 and 220668.9.peg.1592 and 220668.9.peg.1593 and 220668.9.peg.1600 and 220668.9.peg.1657 and 220668.9.peg.1802 and 220668.9.peg.2 and 220668.9.peg.5 and 220668.9.peg.586 and 220668.9.peg.592 and 220668.9.peg.6 and 220668.9.peg.8 and 220668.9.peg.965 and 220668.9.peg.966 | -
Protein biosynthesis | -> Protein biosynthesis | cytoplasm | - | (220668.9.peg.11 and 220668.9.peg.1110 and 220668.9.peg.1165 and 220668.9.peg.1274 and 220668.9.peg.1276 and 220668.9.peg.1277 and 220668.9.peg.1294 and 220668.9.peg.1311 and 220668.9.peg.1312 and 220668.9.peg.1321 and 220668.9.peg.1341 and 220668.9.peg.1343 and 220668.9.peg.1364 and 220668.9.peg.1372 and 220668.9.peg.1383 and 220668.9.peg.1387 and 220668.9.peg.1468 and 220668.9.peg.1658 and 220668.9.peg.1659 and 220668.9.peg.1666 and 220668.9.peg.1673 and 220668.9.peg.1674 and 220668.9.peg.1733 and 220668.9.peg.1740 and 220668.9.peg.1800 and 220668.9.peg.1801 and 220668.9.peg.1848 and 220668.9.peg.1871 and 220668.9.peg.1927 and 220668.9.peg.1963 and 220668.9.peg.1970 and 220668.9.peg.2350 and 220668.9.peg.3082 and 220668.9.peg.354 and 220668.9.peg.374 and 220668.9.peg.413 and 220668.9.peg.421 and 220668.9.peg.451 and 220668.9.peg.456 and 220668.9.peg.509 and 220668.9.peg.510 and 220668.9.peg.515 and 220668.9.peg.520 and 220668.9.peg.521 and 220668.9.peg.522 and 220668.9.peg.7 and 220668.9.peg.813 and 220668.9.peg.858 and 220668.9.peg.866 and 220668.9.peg.867 and 220668.9.peg.870 and 220668.9.peg.871 and 220668.9.peg.872 and 220668.9.peg.873 and 220668.9.peg.874 and 220668.9.peg.875 and 220668.9.peg.876 and 220668.9.peg.877 and 220668.9.peg.878 and 220668.9.peg.879 and 220668.9.peg.880 and 220668.9.peg.881 and 220668.9.peg.882 and 220668.9.peg.883 and 220668.9.peg.884 and 220668.9.peg.885 and 220668.9.peg.886 and 220668.9.peg.887 and 220668.9.peg.888 and 220668.9.peg.889 and 220668.9.peg.890 and 220668.9.peg.894 and 220668.9.peg.895 and 220668.9.peg.896 and 220668.9.peg.898 and 220668.9.peg.9 and 220668.9.peg.912 and 220668.9.peg.913 and 220668.9.peg.968 and 220668.9.peg.969 and 220668.9.peg.970) or (220668.9.peg.11 and 220668.9.peg.1110 and 220668.9.peg.1165 and 220668.9.peg.1274 and 220668.9.peg.1276 and 220668.9.peg.1277 and 220668.9.peg.1294 and 220668.9.peg.1311 and 220668.9.peg.1312 and 220668.9.peg.1321 and 220668.9.peg.1341 and 220668.9.peg.1343 and 220668.9.peg.1364 and 220668.9.peg.1372 and 220668.9.peg.1383 and 220668.9.peg.1387 and 220668.9.peg.1468 and 220668.9.peg.1658 and 220668.9.peg.1659 and 220668.9.peg.1666 and 220668.9.peg.1673 and 220668.9.peg.1674 and 220668.9.peg.1733 and 220668.9.peg.1740 and 220668.9.peg.1800 and 220668.9.peg.1801 and 220668.9.peg.1848 and 220668.9.peg.1927 and 220668.9.peg.1963 and 220668.9.peg.1970 and 220668.9.peg.2350 and 220668.9.peg.3082 and 220668.9.peg.354 and 220668.9.peg.374 and 220668.9.peg.413 and 220668.9.peg.421 and 220668.9.peg.451 and 220668.9.peg.456 and 220668.9.peg.509 and 220668.9.peg.510 and 220668.9.peg.520 and 220668.9.peg.521 and 220668.9.peg.522 and 220668.9.peg.7 and 220668.9.peg.866 and 220668.9.peg.867 and 220668.9.peg.870 and 220668.9.peg.871 and 220668.9.peg.872 and 220668.9.peg.873 and 220668.9.peg.874 and 220668.9.peg.875 and 220668.9.peg.876 and 220668.9.peg.877 and 220668.9.peg.878 and 220668.9.peg.879 and 220668.9.peg.880 and 220668.9.peg.881 and 220668.9.peg.882 and 220668.9.peg.883 and 220668.9.peg.884 and 220668.9.peg.885 and 220668.9.peg.886 and 220668.9.peg.887 and 220668.9.peg.888 and 220668.9.peg.889 and 220668.9.peg.890 and 220668.9.peg.894 and 220668.9.peg.895 and 220668.9.peg.896 and 220668.9.peg.898 and 220668.9.peg.9 and 220668.9.peg.912 and 220668.9.peg.913 and 220668.9.peg.968 and 220668.9.peg.969 and 220668.9.peg.970) or (220668.9.peg.11 and 220668.9.peg.1110 and 220668.9.peg.1165 and 220668.9.peg.1274 and 220668.9.peg.1276 and 220668.9.peg.1277 and 220668.9.peg.1294 and 220668.9.peg.1311 and 220668.9.peg.1312 and 220668.9.peg.1321 and 220668.9.peg.1341 and 220668.9.peg.1343 and 220668.9.peg.1364 and 220668.9.peg.1372 and 220668.9.peg.1383 and 220668.9.peg.1387 and 220668.9.peg.1468 and 220668.9.peg.1658 and 220668.9.peg.1659 and 220668.9.peg.1666 and 220668.9.peg.1673 and 220668.9.peg.1674 and 220668.9.peg.1733 and 220668.9.peg.1740 and 220668.9.peg.1800 and 220668.9.peg.1801 and 220668.9.peg.1848 and 220668.9.peg.1927 and 220668.9.peg.1963 and 220668.9.peg.1970 and 220668.9.peg.2350 and 220668.9.peg.3082 and 220668.9.peg.354 and 220668.9.peg.374 and 220668.9.peg.421 and 220668.9.peg.451 and 220668.9.peg.456 and 220668.9.peg.509 and 220668.9.peg.510 and 220668.9.peg.520 and 220668.9.peg.521 and 220668.9.peg.522 and 220668.9.peg.7 and 220668.9.peg.858 and 220668.9.peg.866 and 220668.9.peg.867 and 220668.9.peg.870 and 220668.9.peg.871 and 220668.9.peg.872 and 220668.9.peg.873 and 220668.9.peg.874 and 220668.9.peg.875 and 220668.9.peg.876 and 220668.9.peg.877 and 220668.9.peg.878 and 220668.9.peg.879 and 220668.9.peg.880 and 220668.9.peg.881 and 220668.9.peg.882 and 220668.9.peg.883 and 220668.9.peg.884 and 220668.9.peg.885 and 220668.9.peg.886 and 220668.9.peg.887 and 220668.9.peg.888 and 220668.9.peg.889 and 220668.9.peg.890 and 220668.9.peg.894 and 220668.9.peg.895 and 220668.9.peg.896 and 220668.9.peg.898 and 220668.9.peg.9 and 220668.9.peg.912 and 220668.9.peg.913 and 220668.9.peg.968 and 220668.9.peg.969 and 220668.9.peg.970) or (220668.9.peg.11 and 220668.9.peg.1110 and 220668.9.peg.1165 and 220668.9.peg.1274 and 220668.9.peg.1276 and 220668.9.peg.1277 and 220668.9.peg.1294 and 220668.9.peg.1311 and 220668.9.peg.1312 and 220668.9.peg.1321 and 220668.9.peg.1341 and 220668.9.peg.1343 and 220668.9.peg.1364 and 220668.9.peg.1372 and 220668.9.peg.1383 and 220668.9.peg.1387 and 220668.9.peg.1658 and 220668.9.peg.1659 and 220668.9.peg.1666 and 220668.9.peg.1673 and 220668.9.peg.1674 and 220668.9.peg.1733 and 220668.9.peg.1740 and 220668.9.peg.1800 and 220668.9.peg.1801 and 220668.9.peg.1848 and 220668.9.peg.1927 and 220668.9.peg.1963 and 220668.9.peg.1970 and 220668.9.peg.2350 and 220668.9.peg.3082 and 220668.9.peg.354 and 220668.9.peg.374 and 220668.9.peg.421 and 220668.9.peg.451 and 220668.9.peg.456 and 220668.9.peg.509 and 220668.9.peg.510 and 220668.9.peg.520 and 220668.9.peg.521 and 220668.9.peg.522 and 220668.9.peg.7 and 220668.9.peg.813 and 220668.9.peg.858 and 220668.9.peg.866 and 220668.9.peg.867 and 220668.9.peg.870 and 220668.9.peg.871 and 220668.9.peg.872 and 220668.9.peg.873 and 220668.9.peg.874 and 220668.9.peg.875 and 220668.9.peg.876 and 220668.9.peg.877 and 220668.9.peg.878 and 220668.9.peg.879 and 220668.9.peg.880 and 220668.9.peg.881 and 220668.9.peg.882 and 220668.9.peg.883 and 220668.9.peg.884 and 220668.9.peg.885 and 220668.9.peg.886 and 220668.9.peg.887 and 220668.9.peg.888 and 220668.9.peg.889 and 220668.9.peg.890 and 220668.9.peg.894 and 220668.9.peg.895 and 220668.9.peg.896 and 220668.9.peg.898 and 220668.9.peg.9 and 220668.9.peg.912 and 220668.9.peg.913 and 220668.9.peg.968 and 220668.9.peg.969 and 220668.9.peg.970) or (220668.9.peg.11 and 220668.9.peg.1110 and 220668.9.peg.1165 and 220668.9.peg.1274 and 220668.9.peg.1276 and 220668.9.peg.1277 and 220668.9.peg.1294 and 220668.9.peg.1311 and 220668.9.peg.1312 and 220668.9.peg.1341 and 220668.9.peg.1343 and 220668.9.peg.1364 and 220668.9.peg.1372 and 220668.9.peg.1383 and 220668.9.peg.1387 and 220668.9.peg.1468 and 220668.9.peg.1658 and 220668.9.peg.1659 and 220668.9.peg.1666 and 220668.9.peg.1673 and 220668.9.peg.1674 and 220668.9.peg.1733 and 220668.9.peg.1740 and 220668.9.peg.1800 and 220668.9.peg.1801 and 220668.9.peg.1848 and 220668.9.peg.1927 and 220668.9.peg.1963 and 220668.9.peg.1970 and 220668.9.peg.2350 and 220668.9.peg.3082 and 220668.9.peg.354 and 220668.9.peg.374 and 220668.9.peg.413 and 220668.9.peg.421 and 220668.9.peg.451 and 220668.9.peg.456 and 220668.9.peg.509 and 220668.9.peg.510 and 220668.9.peg.515 and 220668.9.peg.520 and 220668.9.peg.521 and 220668.9.peg.522 and 220668.9.peg.7 and 220668.9.peg.866 and 220668.9.peg.867 and 220668.9.peg.870 and 220668.9.peg.871 and 220668.9.peg.872 and 220668.9.peg.873 and 220668.9.peg.874 and 220668.9.peg.875 and 220668.9.peg.876 and 220668.9.peg.877 and 220668.9.peg.878 and 220668.9.peg.879 and 220668.9.peg.880 and 220668.9.peg.881 and 220668.9.peg.882 and 220668.9.peg.883 and 220668.9.peg.884 and 220668.9.peg.885 and 220668.9.peg.886 and 220668.9.peg.887 and 220668.9.peg.888 and 220668.9.peg.889 and 220668.9.peg.890 and 220668.9.peg.894 and 220668.9.peg.895 and 220668.9.peg.896 and 220668.9.peg.898 and 220668.9.peg.9 and 220668.9.peg.912 and 220668.9.peg.913 and 220668.9.peg.968 and 220668.9.peg.969 and 220668.9.peg.970) or (220668.9.peg.11 and 220668.9.peg.1110 and 220668.9.peg.1165 and 220668.9.peg.1274 and 220668.9.peg.1276 and 220668.9.peg.1277 and 220668.9.peg.1294 and 220668.9.peg.1311 and 220668.9.peg.1312 and 220668.9.peg.1341 and 220668.9.peg.1343 and 220668.9.peg.1364 and 220668.9.peg.1372 and 220668.9.peg.1383 and 220668.9.peg.1387 and 220668.9.peg.1468 and 220668.9.peg.1658 and 220668.9.peg.1659 and 220668.9.peg.1666 and 220668.9.peg.1673 and 220668.9.peg.1674 and 220668.9.peg.1733 and 220668.9.peg.1740 and 220668.9.peg.1800 and 220668.9.peg.1801 and 220668.9.peg.1848 and 220668.9.peg.1927 and 220668.9.peg.1963 and 220668.9.peg.1970 and 220668.9.peg.2350 and 220668.9.peg.3082 and 220668.9.peg.354 and 220668.9.peg.374 and 220668.9.peg.421 and 220668.9.peg.451 and 220668.9.peg.456 and 220668.9.peg.509 and 220668.9.peg.510 and 220668.9.peg.515 and 220668.9.peg.520 and 220668.9.peg.521 and 220668.9.peg.522 and 220668.9.peg.7 and 220668.9.peg.858 and 220668.9.peg.866 and 220668.9.peg.867 and 220668.9.peg.870 and 220668.9.peg.871 and 220668.9.peg.872 and 220668.9.peg.873 and 220668.9.peg.874 and 220668.9.peg.875 and 220668.9.peg.876 and 220668.9.peg.877 and 220668.9.peg.878 and 220668.9.peg.879 and 220668.9.peg.880 and 220668.9.peg.881 and 220668.9.peg.882 and 220668.9.peg.883 and 220668.9.peg.884 and 220668.9.peg.885 and 220668.9.peg.886 and 220668.9.peg.887 and 220668.9.peg.888 and 220668.9.peg.889 and 220668.9.peg.890 and 220668.9.peg.894 and 220668.9.peg.895 and 220668.9.peg.896 and 220668.9.peg.898 and 220668.9.peg.9 and 220668.9.peg.912 and 220668.9.peg.913 and 220668.9.peg.968 and 220668.9.peg.969 and 220668.9.peg.970) or (220668.9.peg.11 and 220668.9.peg.1110 and 220668.9.peg.1165 and 220668.9.peg.1274 and 220668.9.peg.1276 and 220668.9.peg.1277 and 220668.9.peg.1294 and 220668.9.peg.1311 and 220668.9.peg.1312 and 220668.9.peg.1341 and 220668.9.peg.1343 and 220668.9.peg.1364 and 220668.9.peg.1372 and 220668.9.peg.1383 and 220668.9.peg.1387 and 220668.9.peg.1658 and 220668.9.peg.1659 and 220668.9.peg.1666 and 220668.9.peg.1673 and 220668.9.peg.1674 and 220668.9.peg.1733 and 220668.9.peg.1740 and 220668.9.peg.1800 and 220668.9.peg.1801 and 220668.9.peg.1848 and 220668.9.peg.1927 and 220668.9.peg.1963 and 220668.9.peg.1970 and 220668.9.peg.2350 and 220668.9.peg.3082 and 220668.9.peg.354 and 220668.9.peg.374 and 220668.9.peg.413 and 220668.9.peg.421 and 220668.9.peg.451 and 220668.9.peg.456 and 220668.9.peg.509 and 220668.9.peg.510 and 220668.9.peg.515 and 220668.9.peg.520 and 220668.9.peg.521 and 220668.9.peg.522 and 220668.9.peg.7 and 220668.9.peg.813 and 220668.9.peg.866 and 220668.9.peg.867 and 220668.9.peg.870 and 220668.9.peg.871 and 220668.9.peg.872 and 220668.9.peg.873 and 220668.9.peg.874 and 220668.9.peg.875 and 220668.9.peg.876 and 220668.9.peg.877 and 220668.9.peg.878 and 220668.9.peg.879 and 220668.9.peg.880 and 220668.9.peg.881 and 220668.9.peg.882 and 220668.9.peg.883 and 220668.9.peg.884 and 220668.9.peg.885 and 220668.9.peg.886 and 220668.9.peg.887 and 220668.9.peg.888 and 220668.9.peg.889 and 220668.9.peg.890 and 220668.9.peg.894 and 220668.9.peg.895 and 220668.9.peg.896 and 220668.9.peg.898 and 220668.9.peg.9 and 220668.9.peg.912 and 220668.9.peg.913 and 220668.9.peg.968 and 220668.9.peg.969 and 220668.9.peg.970) or (220668.9.peg.11 and 220668.9.peg.1110 and 220668.9.peg.1165 and 220668.9.peg.1274 and 220668.9.peg.1276 and 220668.9.peg.1277 and 220668.9.peg.1294 and 220668.9.peg.1311 and 220668.9.peg.1312 and 220668.9.peg.1341 and 220668.9.peg.1343 and 220668.9.peg.1364 and 220668.9.peg.1372 and 220668.9.peg.1383 and 220668.9.peg.1387 and 220668.9.peg.1658 and 220668.9.peg.1659 and 220668.9.peg.1666 and 220668.9.peg.1673 and 220668.9.peg.1674 and 220668.9.peg.1733 and 220668.9.peg.1740 and 220668.9.peg.1800 and 220668.9.peg.1801 and 220668.9.peg.1848 and 220668.9.peg.1927 and 220668.9.peg.1963 and 220668.9.peg.1970 and 220668.9.peg.2350 and 220668.9.peg.3082 and 220668.9.peg.354 and 220668.9.peg.374 and 220668.9.peg.421 and 220668.9.peg.451 and 220668.9.peg.456 and 220668.9.peg.509 and 220668.9.peg.510 and 220668.9.peg.515 and 220668.9.peg.520 and 220668.9.peg.521 and 220668.9.peg.522 and 220668.9.peg.7 and 220668.9.peg.813 and 220668.9.peg.858 and 220668.9.peg.866 and 220668.9.peg.867 and 220668.9.peg.870 and 220668.9.peg.871 and 220668.9.peg.872 and 220668.9.peg.873 and 220668.9.peg.874 and 220668.9.peg.875 and 220668.9.peg.876 and 220668.9.peg.877 and 220668.9.peg.878 and 220668.9.peg.879 and 220668.9.peg.880 and 220668.9.peg.881 and 220668.9.peg.882 and 220668.9.peg.883 and 220668.9.peg.884 and 220668.9.peg.885 and 220668.9.peg.886 and 220668.9.peg.887 and 220668.9.peg.888 and 220668.9.peg.889 and 220668.9.peg.890 and 220668.9.peg.894 and 220668.9.peg.895 and 220668.9.peg.896 and 220668.9.peg.898 and 220668.9.peg.9 and 220668.9.peg.912 and 220668.9.peg.913 and 220668.9.peg.968 and 220668.9.peg.969 and 220668.9.peg.970) | -
RNA transcription | -> RNA transcription | cytoplasm | - | 220668.9.peg.1378 and 220668.9.peg.1386 and 220668.9.peg.1579 and 220668.9.peg.1656 and 220668.9.peg.1728 and 220668.9.peg.1867 and 220668.9.peg.30 and 220668.9.peg.3081 and 220668.9.peg.31 and 220668.9.peg.863 and 220668.9.peg.864 and 220668.9.peg.897 | -
Boundary reactions, cytoplasm, leaves the system: 2-(Hydroxymethyl)phenol; 4-Hydroxy-benzyl alcohol; S-Adenosyl-4-methylthio-2-oxobutanoate; glycolaldehyde; Hydroquinone; Sodium; Biotin; 5-Deoxyadenosine; teichuronic acid (GlcA + GalNac, 45 repeating unit).
Boundary reactions, cytoplasm, both ways: 4,5-dihydroxy-2,3-pentanedione; Produced biomass; Sulfur.
Boundary reactions, extracellular, both ways: Propane-1,3-diol; (3,4-dihydroxyphenyl)acetate; 3-Hydroxyphenylacetate; 4-Aminobenzoate; 4-Amino-5-hydroxymethyl-2-methylpyrimidine; 5-Methyltetrahydrofolate; 7-Aminoclonazepam; chenodeoxycholate; lithocholate; taurolithocholate; glycolithocholate; Glycodeoxycholic Acid; Acetate; Acetaldehyde; N-acetyl-D-glucosamine; N-acetylneuraminate; 2-Oxoglutarate; D-alanine; L-alanine; L-alanyl-L-aspartate; L-alanyl-L-glutamine; L-alanyl-L-glutamate; L-alanylglycine; L-alanyl-L-histidine; L-alanyl-L-leucine; L-alanyl-L-threonine; Allantoin; 7-Amino Nitrozepam; L-arabinose; Arbutin; L-arginine; arsenite; arsenate; Biotin; benzoate; Benzamide; calcium(2+); Cadmium; cellobiose; L-cysteinylglycine; Chloramphenicol; Choline; Cholate; Choline sulfate; Citrate; Chloride; Carbon dioxide; Co2+; L-Carnitine; cytosine; Cu2+; Clonazepam; deoxycholic acid; Dextrin; glycochenodeoxycholate; 1,4-Dihydroxy-2-naphthoate; 2-deoxy-D-ribose; Ethanol; Fe2+; Fe3+; Ferrichrome; Folate; Formate; D-Fructose; D-Galactose; galactitol; glycocholate; D-glucose; D-gluconate; L-glutamine; L-glutamate; Glycine; Glycyl-L-asparagine; Glycyl-L-aspartate; glycine betaine; Glycerol; Glycerol 3-phosphate; Gly-Cys; Glycyl-L-glutamine; Glycyl-L-glutamate; Glycylleucine; Glycyl-L-methionine; Glycylphenylalanine; Glycylproline; Glycyl-L-tyrosine; proton; Water; Hydrogen sulfide; Hg2+; L-histidine; Hypoxanthine; L-isoleucine; myo-inositol; potassium; Kestose (2 fru, 1 glc inulin-type fructo-oligosaccharide); Kestopentaose (4 fru, 1 glc inulin-type fructo-oligosaccharide); Kestotetraose (3 fru, 1 glc inulin-type fructo-oligosaccharide); D-lactate; L-lactate; Lactulose; Lactose; L-leucine; L-lysine; L-malate; Maltose; Maltohexaose; maltotriose; D-Mannose; mannotriose (beta-1,4); Melibiose; D-Methionine; L-methionine; L-methionyl-L-alanine; L-Methionine Sulfoxide; magnesium; Mn2+; D-Mannitol; Sodium; Nitrosochloramphenicol; Ammonium; NMN; Nitrite; Nitrate; Nitrazepam, Benzalin, Neozepam; O2; oxalate(2-); Lead; L-phenylalanine; hydrogenphosphate; (R)-Pantothenate; L-proline; Putrescine; Pyridoxal; Pyridoxine; Raffinose; D-ribose; Riboflavin; Salicin; D-glucitol; D-serine; L-serine; sulfate; Spermidine; Stachyose; Succinate; Sucrose; Taurine; taurocholate; taurochenodeoxycholate; Taurodeoxycholic acid.
Boundary reactions, extracellular, both ways: 5,6,7,8-Tetrahydrofolate; Thiamin; Trehalose; uracil; L-valine; Xanthine; aldehydo-D-xylose; Xylooligosaccharide, xylotetraose; Zinc.